Ubiquinone synthesis in Homo sapiens
Subsystem of blankName (saracardoso/Metabolic_Models), a genome-scale metabolic model of Homo sapiens. It holds 10 reactions and 3 genes.

- 4-hydroxyphenylpyruvate + H+ + NADH => NAD+ + 4-hydroxyphenyllactate in the mitochondria. 3- (4-Hydroxyphenyl-)Lactate Formation, no gene assigned. PMID 11583838, 12232327. Closed in the default model.
- 4-hydroxyphenyllactate => H2O + 4-coumarate in the mitochondria. 4-Hydroxycinnamate Formation, no gene assigned. PMID 11583838, 12232327. Closed in the default model.
- ATP + CoA + 4-coumarate => AMP + PPi + 4-coumaroyl-CoA in the mitochondria. P-Coumaroyl Coenzyme A Formation (EC 6.2.1.12), no gene assigned. PMID 11583838, 12232327.
- CoA + H2O + NAD+ + 4-coumaroyl-CoA => acetyl-CoA + H+ + NADH + 4-hydroxybenzoyl-CoA in the mitochondria. 4-Hydroxybenzoyl Coenzyme A Formation, no gene assigned. PMID 11583838, 12232327.
- H2O + 4-hydroxybenzoyl-CoA => 4-hydroxybenzoate + CoA + H+ in the mitochondria. 4-Hydroxybenzoate Formation, no gene assigned. PMID 11583838, 12232327.
- 3-decaprenyl-4-hydroxybenzoate + H+ + NADH + O2 => 3,4-dihydroxy-5-all-trans-decaprenylbenzoate + H2O + NAD+ in the mitochondria. Hydroxylation of 3-Decaprenyl-4-Hydroxybenzoate (NADH), no gene assigned. PMID 11051212. Closed in the default model.
- 2-methoxy-6-(all-trans-decaprenyl)phenol + O2 => H2O + 2-Decaprenyl-6-Methoxy-1,4-Benzoquinone in the mitochondria. Ubiquinone Biosynthesis Monooxgenase Coq6, encoded by COQ6. PMID 11051212, 1965190, 7380842.
- SAM + 2-Decaprenyl-6-Methoxy-1,4-Benzoquinone => H+ + SAH + 2-Decaprenyl-6-Methoxy-3-Methyl-1,4-Benzoquinone in the mitochondria. Ubiquinone Biosynthesis Methyltransferase Coq5, no gene assigned. PMID 10777520, 1965190, 7380842.
- H+ + NADPH + O2 + 2-Decaprenyl-6-Methoxy-3-Methyl-1,4-Benzoquinone => H2O + NADP+ + 2-Decaprenyl-5-Hydroxy-6-Methoxy-3-Methyl-1,4-Benzoquinone in the mitochondria. Ubiquinone Biosynthesis Coq7 (EC 3.1.1.1), encoded by COQ7. PMID 11051212, 1965190, 7380842.
- SAM + 2-Decaprenyl-5-Hydroxy-6-Methoxy-3-Methyl-1,4-Benzoquinone => H+ + SAH + ubiquinone in the mitochondria. Methyltransferase Coq3, encoded by COQ3. PMID 10777520, 11051212, 1965190, 7380842.